ecModel_batch_curated (Yeast-Species-GEMs, ec_yHMPu5000034710_Kluyveromyces_dobzhanskii_GEM): Biosynthesis of antibiotics (part 2 of 3)
Organism: an organism that the file does not name
428 reactions and 184 genes.

156. myo-inositol-1-phosphate synthase (r_0758), EC 5.5.1.4
   D-glucose 6-phosphate => 1D-myo-inositol 1-phosphate  (cytoplasm)
   Genes: A0A0A8L700_9SACH

157. phosphoglucomutase (r_0888), EC 5.4.2.2
   D-glucose 6-phosphate => D-glucose 1-phosphate  (cytoplasm)
   Genes: A0A0A8LCM3_9SACH

158. phosphoglucomutase (reversible) (r_0888_REV), EC 5.4.2.2
   D-glucose 1-phosphate => D-glucose 6-phosphate  (cytoplasm)
   Genes: A0A0A8LCM3_9SACH

159. glucose-6-phosphate isomerase (No1) (r_0467No1)
   D-glucose 6-phosphate + 2.7778e-07 prot_A0A0A8L8B4 => D-fructose 6-phosphate  (cytoplasm)
   Genes: A0A0A8L8B4_9SACH

160. mannose-6-phosphate isomerase (reversible) (No1) (r_0723_REVNo1)
   D-fructose 6-phosphate + 1.9701e-06 prot_A0A0A8L6Y3 => D-mannose 6-phosphate  (cytoplasm)
   Genes: A0A0A8L6Y3_9SACH

161. mannose-6-phosphate isomerase (No1) (r_0723No1)
   D-mannose 6-phosphate + 1.3889e-05 prot_A0A0A8L6Y3 => D-fructose 6-phosphate  (cytoplasm)
   Genes: A0A0A8L6Y3_9SACH

162. transaldolase (reversible) (No1) (r_1048_REVNo1)
   D-erythrose 4-phosphate + D-fructose 6-phosphate + 1.213e-05 prot_A0A0A8L603 => glyceraldehyde 3-phosphate + sedoheptulose 7-phosphate  (cytoplasm)
   Genes: A0A0A8L603_9SACH

163. fructose-bisphosphate aldolase (reversible) (No1) (r_0450_REVNo1)
   dihydroxyacetone phosphate + glyceraldehyde 3-phosphate + 0.13889 prot_A0A0A8L633 => D-fructose 1,6-bisphosphate  (cytoplasm)
   Genes: A0A0A8L633_9SACH

164. fructose-bisphosphate aldolase (No1) (r_0450No1)
   D-fructose 1,6-bisphosphate + 4.3066e-06 prot_A0A0A8L633 => dihydroxyacetone phosphate + glyceraldehyde 3-phosphate  (cytoplasm)
   Genes: A0A0A8L633_9SACH

165. triose-phosphate isomerase (No1) (r_1054No1)
   dihydroxyacetone phosphate + 5.5556e-07 prot_A0A0A8LD68 => glyceraldehyde 3-phosphate  (cytoplasm)
   Genes: A0A0A8LD68_9SACH

166. transketolase 1 (reversible) (No1) (r_1049_REVNo1)
   glyceraldehyde 3-phosphate + sedoheptulose 7-phosphate + 2.851e-06 prot_A0A0A8L2H4 => D-xylulose 5-phosphate + ribose-5-phosphate  (cytoplasm)
   Genes: A0A0A8L2H4_9SACH

167. transketolase 1 (No1) (r_1049No1)
   D-xylulose 5-phosphate + ribose-5-phosphate + 2.851e-06 prot_A0A0A8L2H4 => glyceraldehyde 3-phosphate + sedoheptulose 7-phosphate  (cytoplasm)
   Genes: A0A0A8L2H4_9SACH

168. transketolase 2 (reversible) (No1) (r_1050_REVNo1)
   D-fructose 6-phosphate + glyceraldehyde 3-phosphate + 2.851e-06 prot_A0A0A8L2H4 => D-erythrose 4-phosphate + D-xylulose 5-phosphate  (cytoplasm)
   Genes: A0A0A8L2H4_9SACH

169. sedoheptulose 1,7-bisphosphate D-glyceraldehyde-3-phosphate-lyase (reversible) (No1) (r_0990_REVNo1)
   D-erythrose 4-phosphate + dihydroxyacetone phosphate + 0.13889 prot_A0A0A8L633 => sedoheptulose 1,7-bisphosphate  (cytoplasm)
   Genes: A0A0A8L633_9SACH

170. sedoheptulose bisphosphatase (r_2126), EC 3.1.3.37
   sedoheptulose 1,7-bisphosphate => phosphate + sedoheptulose 7-phosphate  (cytoplasm)
   Genes: A0A0A8L9J1_9SACH

171. phosphofructokinase (s7p) (arm) (arm_r_0887)
   ATP + sedoheptulose 7-phosphate => pmet_r_0887  (cytoplasm)
   Genes: A0A0A8LB58_9SACH or A0A0A8LBX4_9SACH

172. phosphofructokinase (s7p) (No1) (r_0887No1)
   7.7809e-07 prot_A0A0A8LB58 + pmet_r_0887 => ADP + H+ + sedoheptulose 1,7-bisphosphate  (cytoplasm)
   Genes: A0A0A8LB58_9SACH

173. sedoheptulose 1,7-bisphosphate D-glyceraldehyde-3-phosphate-lyase (No1) (r_0990No1)
   sedoheptulose 1,7-bisphosphate + 0.092593 prot_A0A0A8L633 => D-erythrose 4-phosphate + dihydroxyacetone phosphate  (cytoplasm)
   Genes: A0A0A8L633_9SACH

174. D-fructose 1-phosphate D-glyceraldehyde-3-phosphate-lyase (reversible) (No1) (r_0322_REVNo1)
   D-glyceraldehyde + dihydroxyacetone phosphate + 0.13889 prot_A0A0A8L633 => D-fructose 1-phosphate  (cytoplasm)
   Genes: A0A0A8L633_9SACH

175. D-fructose 1-phosphate D-glyceraldehyde-3-phosphate-lyase (No1) (r_0322No1)
   D-fructose 1-phosphate + 4.5687e-05 prot_A0A0A8L633 => D-glyceraldehyde + dihydroxyacetone phosphate  (cytoplasm)
   Genes: A0A0A8L633_9SACH

176. phosphofructokinase (s7p) (No2) (r_0887No2)
   7.7809e-07 prot_A0A0A8LBX4 + pmet_r_0887 => ADP + H+ + sedoheptulose 1,7-bisphosphate  (cytoplasm)
   Genes: A0A0A8LBX4_9SACH

177. ribulose 5-phosphate 3-epimerase (reversible) (No1) (r_0984_REVNo1)
   D-xylulose 5-phosphate + 2.1368e-07 prot_A0A0A8L9J5 => D-ribulose 5-phosphate  (cytoplasm)
   Genes: A0A0A8L9J5_9SACH

178. ribulose 5-phosphate 3-epimerase (No1) (r_0984No1)
   D-ribulose 5-phosphate + 2.1368e-07 prot_A0A0A8L9J5 => D-xylulose 5-phosphate  (cytoplasm)
   Genes: A0A0A8L9J5_9SACH

179. triose-phosphate isomerase (reversible) (No1) (r_1054_REVNo1)
   glyceraldehyde 3-phosphate + 1.6633e-08 prot_A0A0A8LD68 => dihydroxyacetone phosphate  (cytoplasm)
   Genes: A0A0A8LD68_9SACH

180. phosphopentomutase (reversible) (r_0907_REV), EC 5.4.2.2, 5.4.2.7
   ribose-5-phosphate => alpha-D-ribose 1-phosphate(2-)  (cytoplasm)
   Genes: A0A0A8LCM3_9SACH or A0A0A8L5H9_9SACH

181. phosphopentomutase (r_0907), EC 5.4.2.2, 5.4.2.7
   alpha-D-ribose 1-phosphate(2-) => ribose-5-phosphate  (cytoplasm)
   Genes: A0A0A8LCM3_9SACH or A0A0A8L5H9_9SACH

182. ribose-5-phosphate isomerase (reversible) (r_0982_REV), EC 5.3.1.6
   ribose-5-phosphate => D-ribulose 5-phosphate  (cytoplasm)
   Genes: A0A0A8LB81_9SACH

183. phosphomannomutase (reversible) (No1) (r_0902_REVNo1)
   D-mannose 6-phosphate + 2.775e-05 prot_A0A0A8L3R8 => D-mannose 1-phosphate  (cytoplasm)
   Genes: A0A0A8L3R8_9SACH

184. phosphomannomutase (No1) (r_0902No1)
   D-mannose 1-phosphate + 6.3131e-05 prot_A0A0A8L3R8 => D-mannose 6-phosphate  (cytoplasm)
   Genes: A0A0A8L3R8_9SACH

185. UTP-glucose-1-phosphate uridylyltransferase (No1) (r_1084No1)
   D-glucose 1-phosphate + H+ + UTP + 6.9444e-06 prot_A0A0A8LDL4 => diphosphate + UDP-D-glucose  (cytoplasm)
   Genes: A0A0A8LDL4_9SACH

186. UDPglucose 4-epimerase (r_1070), EC 5.1.3.2, 5.1.3.3
   UDP-D-glucose => UDP-D-galactose  (cytoplasm)
   Genes: A0A0A8LBX1_9SACH

187. UDPglucose 4-epimerase (reversible) (r_1070_REV), EC 5.1.3.2, 5.1.3.3
   UDP-D-galactose => UDP-D-glucose  (cytoplasm)
   Genes: A0A0A8LBX1_9SACH

188. UTP-glucose-1-phosphate uridylyltransferase (reversible) (No1) (r_1084_REVNo1)
   diphosphate + UDP-D-glucose + 4.3745e-05 prot_A0A0A8LDL4 => D-glucose 1-phosphate + H+ + UTP  (cytoplasm)
   Genes: A0A0A8LDL4_9SACH

189. UDP-N-acetylglucosamine diphosphorylase (r_1069), EC 2.7.7.23
   H+ + N-acetyl-alpha-D-glucosamine 1-phosphate + UTP => diphosphate + UDP-N-acetyl-alpha-D-glucosamine  (cytoplasm)
   Genes: A0A0A8L7F6_9SACH

190. UDP-N-acetylglucosamine diphosphorylase (reversible) (r_1069_REV), EC 2.7.7.23
   diphosphate + UDP-N-acetyl-alpha-D-glucosamine => H+ + N-acetyl-alpha-D-glucosamine 1-phosphate + UTP  (cytoplasm)
   Genes: A0A0A8L7F6_9SACH

191. phosphoacetylglucosamine mutase (reversible) (No1) (r_0882_REVNo1)
   N-acetyl-alpha-D-glucosamine 1-phosphate + 9.4482e-05 prot_A0A0A8L5F2 => N-acetyl-D-glucosamine 6-phosphate  (cytoplasm)
   Genes: A0A0A8L5F2_9SACH

192. phosphoacetylglucosamine mutase (No1) (r_0882No1)
   N-acetyl-D-glucosamine 6-phosphate + 9.4482e-05 prot_A0A0A8L5F2 => N-acetyl-alpha-D-glucosamine 1-phosphate  (cytoplasm)
   Genes: A0A0A8L5F2_9SACH

193. mevalonate kinase (UTP) (No1) (r_0738No1)
   (R)-mevalonate + UTP + 1.2684e-05 prot_A0A0A8L4J9 => (R)-5-phosphomevalonic acid + H+ + UDP  (cytoplasm)
   Genes: A0A0A8L4J9_9SACH

194. phosphofructokinase (No2) (r_0886No2)
   pmet_r_0886 + 7.7809e-07 prot_A0A0A8LBX4 => ADP + D-fructose 1,6-bisphosphate + H+  (cytoplasm)
   Genes: A0A0A8LBX4_9SACH

195. phosphoglycerate mutase (reversible) (No2) (r_0893_REVNo2)
   5.2411e-07 prot_A0A0A8L780 + pmet_r_0893_REV => 3-phosphonato-D-glycerate(3-)  (cytoplasm)
   Genes: A0A0A8L780_9SACH

196. malate dehydrogenase, cytoplasmic (reversible) (r_0714_REV), EC 1.1.1.37
   H+ + NADH + oxaloacetate => (S)-malate + NAD  (cytoplasm)
   Genes: A0A0A8L6J8_9SACH

197. malate dehydrogenase, cytoplasmic (r_0714), EC 1.1.1.37
   (S)-malate + NAD => H+ + NADH + oxaloacetate  (cytoplasm)
   Genes: A0A0A8L6J8_9SACH

198. fumarase, cytoplasmic (reversible) (r_0452_REV), EC 4.2.1.2
   (S)-malate => fumarate + H2O  (cytoplasm)
   Genes: A0A0A8L308_9SACH

199. fumarase, cytoplasmic (r_0452), EC 4.2.1.2
   fumarate + H2O => (S)-malate  (cytoplasm)
   Genes: A0A0A8L308_9SACH

200. argininosuccinate lyase (reversible) (r_0207_REV), EC 4.3.2.1
   fumarate + L-arginine => (N(omega)-L-arginino)succinic acid  (cytoplasm)
   Genes: A0A0A8L0W7_9SACH or A0A0A8KYZ9_9SACH

201. argininosuccinate lyase (r_0207), EC 4.3.2.1
   (N(omega)-L-arginino)succinic acid => fumarate + L-arginine  (cytoplasm)
   Genes: A0A0A8L0W7_9SACH or A0A0A8KYZ9_9SACH

202. adenylosuccinate lyase (reversible) (No1) (r_0152_REVNo1)
   AMP + fumarate + 0.00015964 prot_A0A0A8LCU6 => adenylo-succinate  (cytoplasm)
   Genes: A0A0A8LCU6_9SACH

203. adenylosuccinate lyase (No1) (r_0152No1)
   adenylo-succinate + 0.00015964 prot_A0A0A8LCU6 => AMP + fumarate  (cytoplasm)
   Genes: A0A0A8LCU6_9SACH

204. arginase (No1) (r_0206No1)
   H2O + L-arginine + 5.1728e-07 prot_A0A0A8LAL4 => ornithine + urea  (cytoplasm)
   Genes: A0A0A8LAL4_9SACH

205. ornithine carbamoyltransferase (r_0816), EC 2.1.3.3
   carbamoyl phosphate + ornithine => H+ + L-citrulline + phosphate  (cytoplasm)
   Genes: A0A0A8LD30_9SACH

206. argininosuccinate synthase (r_0208), EC 6.3.4.5
   ATP + L-aspartate + L-citrulline => (N(omega)-L-arginino)succinic acid + AMP + diphosphate + H+  (cytoplasm)
   Genes: A0A0A8L1U7_9SACH

207. argininosuccinate synthase (reversible) (r_0208_REV), EC 6.3.4.5
   (N(omega)-L-arginino)succinic acid + AMP + diphosphate + H+ => ATP + L-aspartate + L-citrulline  (cytoplasm)
   Genes: A0A0A8L1U7_9SACH

208. phosphoribosyl amino imidazolesuccinocarbozamide synthetase (r_0908), EC 6.3.2.6
   ATP + L-aspartate + phosphoribosyl-carboxy-aminoimidazole => 5'-phosphoribosyl-4-(N-succinocarboxamide)-5-aminoimidazole + ADP + H+ + phosphate  (cytoplasm)
   Genes: A0A0A8L3Z9_9SACH

209. adenylosuccinate lyase (AICAR) (No1) (r_0151No1)
   5'-phosphoribosyl-4-(N-succinocarboxamide)-5-aminoimidazole + 0.00015964 prot_A0A0A8LCU6 => AICAR + fumarate  (cytoplasm)
   Genes: A0A0A8LCU6_9SACH

210. phosphoribosylaminoimidazolecarboxamide formyltransferase (r_0912), EC 2.1.2.3, 3.5.4.10
   10-formyl-THF + AICAR => phosphoribosyl-formamido-carboxamide + THF  (cytoplasm)
   Genes: A0A0A8LD31_9SACH

211. aspartate kinase (No1) (r_0215No1)
   ATP + L-aspartate + 1.2237e-06 prot_A0A0A8LDV9 => 4-phospho-L-aspartate + ADP  (cytoplasm)
   Genes: A0A0A8LDV9_9SACH

212. aspartate-semialdehyde dehydrogenase (r_0219), EC 1.2.1.11
   4-phospho-L-aspartate + H+ + NADPH => L-aspartate 4-semialdehyde + NADP(+) + phosphate  (cytoplasm)
   Genes: A0A0A8L517_9SACH

213. homoserine dehydrogenase (NADH) (No1) (r_0546No1)
   H+ + L-aspartate 4-semialdehyde + NADH + 1.2302e-05 prot_A0A0A8L236 => L-homoserine + NAD  (cytoplasm)
   Genes: A0A0A8L236_9SACH

214. homoserine dehydrogenase (NADP) (No1) (r_0547No1)
   H+ + L-aspartate 4-semialdehyde + NADPH + 1.2302e-05 prot_A0A0A8L236 => L-homoserine + NADP(+)  (cytoplasm)
   Genes: A0A0A8L236_9SACH

215. ornithine decarboxylase (r_0817), EC 4.1.1.17
   H+ + ornithine => carbon dioxide + putrescine  (cytoplasm)
   Genes: A0A0A8L1L6_9SACH

216. aspartate transaminase (No2) (r_0216No2)
   pmet_r_0216 + 8.6266e-07 prot_A0A0A8LCR1 => L-glutamate + oxaloacetate  (cytoplasm)
   Genes: A0A0A8LCR1_9SACH

217. aspartate transaminase (reversible) (No2) (r_0216_REVNo2)
   4.8393e-07 prot_A0A0A8LCR1 + pmet_r_0216_REV => 2-oxoglutarate + L-aspartate  (cytoplasm)
   Genes: A0A0A8LCR1_9SACH

218. phosphoserine phosphatase (L-serine) (r_0917), EC 3.1.3.3
   3-phospho-serine + H2O => L-serine + phosphate  (cytoplasm)
   Genes: A0A0A8L9N1_9SACH

219. phosphoribosylpyrophosphate amidotransferase (No1) (r_0915No1)
   H2O + L-glutamine + PRPP + 0.00023148 prot_A0A0A8L1F3 => 5-phosphoribosylamine + diphosphate + L-glutamate  (cytoplasm)
   Genes: A0A0A8L1F3_9SACH

220. S-adenosyl-methionine delta-24-sterol-c-methyltransferase (No1) (r_0986No1)
   S-adenosyl-L-methionine + zymosterol + 0.025253 prot_A0A0A8L0K4 => fecosterol + H+ + S-adenosyl-L-homocysteine  (cytoplasm)
   Genes: A0A0A8L0K4_9SACH

221. C-8 sterol isomerase (r_0243), EC 5.-.-.-
   fecosterol => episterol  (cytoplasm)
   Genes: A0A0A8LBK9_9SACH

222. C-5 sterol desaturase (r_0242), EC 1.14.19.20
   episterol + H+ + NADPH + oxygen => ergosta-5,7,24(28)-trien-3beta-ol + 2 H2O + NADP(+)  (cytoplasm)
   Genes: A0A0A8LA42_9SACH

223. C-22 sterol desaturase (NADP) (r_0233), EC 1.14.19.41
   ergosta-5,7,24(28)-trien-3beta-ol + H+ + NADPH + oxygen => ergosta-5,7,22,24(28)-tetraen-3beta-ol + 2 H2O + NADP(+)  (cytoplasm)
   Genes: A0A0A8L6C5_9SACH

224. isopentenyl-diphosphate D-isomerase (r_0667), EC 5.3.3.2
   isopentenyl diphosphate => prenyl diphosphate(3-)  (cytoplasm)
   Genes: A0A0A8LAM1_9SACH

225. isopentenyl-diphosphate D-isomerase (reversible) (r_0667_REV), EC 5.3.3.2
   prenyl diphosphate(3-) => isopentenyl diphosphate  (cytoplasm)
   Genes: A0A0A8LAM1_9SACH

226. mevalonate kinase (ctp) (No1) (r_0736No1)
   (R)-mevalonate + CTP + 1.2684e-05 prot_A0A0A8L4J9 => (R)-5-phosphomevalonic acid + CDP + H+  (cytoplasm)
   Genes: A0A0A8L4J9_9SACH

227. nucleoside diphosphate kinase (No1) (r_0795No1)
   ATP + CDP + 1.3323e-07 prot_A0A0A8L5X7 => ADP + CTP  (cytoplasm)
   Genes: A0A0A8L5X7_9SACH

228. mevalonate kinase (gtp) (No1) (r_0737No1)
   (R)-mevalonate + GTP + 1.2684e-05 prot_A0A0A8L4J9 => (R)-5-phosphomevalonic acid + GDP + H+  (cytoplasm)
   Genes: A0A0A8L4J9_9SACH

229. acetyl-CoA synthetase (No2) (r_0112No2)
   pmet_r_0112 + 4.1708e-06 prot_A0A0A8L7A8 => acetyl-CoA + AMP + diphosphate  (cytoplasm)
   Genes: A0A0A8L7A8_9SACH

230. L-aminoadipate-semialdehyde dehydrogenase (NADPH) (r_0678), EC 1.2.1.31, 1.2.1.95, 2.7.8.7
   ATP + H+ + L-2-aminoadipate + NADPH => AMP + diphosphate + L-allysine + NADP(+)  (cytoplasm)
   Genes: A0A0A8L2M4_9SACH and A0A0A8L691_9SACH

231. mitochondrial alcohol dehydrogenase (r_0165), EC 1.1.1.1
   acetaldehyde + H+ + NADH => ethanol + NAD  (mitochondrion)
   Genes: A0A0A8LDF2_9SACH or A0A0A8LDF2_9SACH or A0A0A8LCQ6_9SACH or A0A0A8LDF2_9SACH

232. aldehyde dehydrogenase (2-methylbutanol, NAD) (r_0167), EC 1.1.1.1
   2-methylbutanal + H+ + NADH => 2-methylbutanol + NAD  (mitochondrion)
   Genes: A0A0A8LDF2_9SACH or A0A0A8LDF2_9SACH or A0A0A8LCQ6_9SACH or A0A0A8LDF2_9SACH

233. aldehyde dehydrogenase (2-phenylethanol, NAD) (r_0170), EC 1.1.1.1
   H+ + NADH + phenylacetaldehyde => 2-phenylethanol + NAD  (mitochondrion)
   Genes: A0A0A8LDF2_9SACH or A0A0A8LDF2_9SACH or A0A0A8LCQ6_9SACH or A0A0A8LDF2_9SACH

234. aldehyde dehydrogenase (2-phenylethanol, NADP) (r_0171), EC 1.1.1.2
   H+ + NADPH + phenylacetaldehyde => 2-phenylethanol + NADP(+)  (cytoplasm)
   Genes: A0A0A8LA43_9SACH

235. aldehyde dehydrogenase (acetylaldehyde, NAD) (r_0174), EC 1.2.1.5
   acetaldehyde + H2O + NAD => acetate + 2 H+ + NADH  (mitochondrion)
   Genes: A0A0A8L867_9SACH or A0A0A8L498_9SACH or A0A0A8L7U3_9SACH

236. acetyl-CoA synthetase (arm) (arm_r_0113)
   acetate + ATP + coenzyme A => pmet_r_0113  (mitochondrion)
   Genes: A0A0A8L845_9SACH or A0A0A8L7A8_9SACH

237. acetyl-CoA synthetase (No1) (r_0113No1)
   4.1708e-06 prot_A0A0A8L845 [cytoplasm] + pmet_r_0113 [mitochondrion] => acetyl-CoA [mitochondrion] + AMP [mitochondrion] + diphosphate [mitochondrion]
   Genes: A0A0A8L845_9SACH

238. acetyl-CoA C-acetyltransferase (r_0104), EC 2.3.1.9
   2 acetyl-CoA => acetoacetyl-CoA + coenzyme A  (mitochondrion)
   Genes: A0A0A8L6J9_9SACH

239. acetyl-CoA C-acetyltransferase (reversible) (r_0104_REV), EC 2.3.1.9
   acetoacetyl-CoA + coenzyme A => 2 acetyl-CoA  (mitochondrion)
   Genes: A0A0A8L6J9_9SACH

240. citrate synthase (r_0300), EC 2.3.3.1
   acetyl-CoA + H2O + oxaloacetate => citrate + coenzyme A + H+  (mitochondrion)
   Genes: A0A0A8L982_9SACH or A0A0A8L338_9SACH

241. citrate to cis-aconitate(3-) (arm) (arm_r_0302)
   citrate => pmet_r_0302  (mitochondrion)
   Genes: A0A0A8L506_9SACH or A0A0A8L3X5_9SACH

242. citrate to cis-aconitate(3-) (No1) (r_0302No1)
   1.382e-10 prot_A0A0A8L506 [cytoplasm] + pmet_r_0302 [mitochondrion] => cis-aconitate [mitochondrion] + H2O [mitochondrion]
   Genes: A0A0A8L506_9SACH

243. cis-aconitate(3-) to isocitrate (arm) (arm_r_0280)
   cis-aconitate + H2O => pmet_r_0280  (mitochondrion)
   Genes: A0A0A8L506_9SACH or A0A0A8L3X5_9SACH

244. cis-aconitate(3-) to isocitrate (No1) (r_0280No1)
   pmet_r_0280 [mitochondrion] + 1.382e-10 prot_A0A0A8L506 [cytoplasm] => isocitrate [mitochondrion]
   Genes: A0A0A8L506_9SACH

245. isocitrate dehydrogenase (NAD+) (r_0658), EC 1.1.1.41
   isocitrate + NAD => 2-oxoglutarate + carbon dioxide + NADH  (mitochondrion)
   Genes: A0A0A8LBA4_9SACH and A0A0A8L7Q3_9SACH

246. homocitrate synthase (r_1838), EC 2.3.3.14
   2-oxoglutarate + acetyl-CoA + H2O => coenzyme A + H+ + homocitrate  (mitochondrion)
   Genes: A0A0A8LBH2_9SACH or A0A0A8LBH2_9SACH

247. 2-methylcitrate dehydratase (No1) (r_0027No1)
   homocitrate [mitochondrion] + 0.00011111 prot_A0A0A8L0H2 [cytoplasm] => but-1-ene-1,2,4-tricarboxylic acid [mitochondrion] + H2O [mitochondrion]
   Genes: A0A0A8L0H2_9SACH

248. homoacontinate hydratase (arm) (arm_r_0542)
   but-1-ene-1,2,4-tricarboxylic acid + H2O => pmet_r_0542  (mitochondrion)
   Genes: A0A0A8L506_9SACH or A0A0A8L0H2_9SACH or A0A0A8L3X5_9SACH

249. homoacontinate hydratase (No1) (r_0542No1)
   0.00037037 prot_A0A0A8L506 [cytoplasm] + pmet_r_0542 [mitochondrion] => homoisocitrate [mitochondrion]
   Genes: A0A0A8L506_9SACH

250. homoisocitrate dehydrogenase (r_0545), EC 1.1.1.87
   homoisocitrate + NAD => 2-oxoadipic acid + carbon dioxide + H+ + NADH  (mitochondrion)
   Genes: A0A0A8L8Q1_9SACH

251. homoacontinate hydratase (reversible) (arm) (arm_r_0542_REV)
   homoisocitrate => pmet_r_0542_REV  (mitochondrion)
   Genes: A0A0A8L506_9SACH or A0A0A8L0H2_9SACH or A0A0A8L3X5_9SACH

252. homoacontinate hydratase (reversible) (No1) (r_0542_REVNo1)
   1.382e-10 prot_A0A0A8L506 [cytoplasm] + pmet_r_0542_REV [mitochondrion] => but-1-ene-1,2,4-tricarboxylic acid [mitochondrion] + H2O [mitochondrion]
   Genes: A0A0A8L506_9SACH

253. 2-methylcitrate dehydratase (reversible) (No1) (r_0027_REVNo1)
   but-1-ene-1,2,4-tricarboxylic acid [mitochondrion] + H2O [mitochondrion] + 0.00011111 prot_A0A0A8L0H2 [cytoplasm] => homocitrate [mitochondrion]
   Genes: A0A0A8L0H2_9SACH

254. homoacontinate hydratase (reversible) (No2) (r_0542_REVNo2)
   0.00011111 prot_A0A0A8L0H2 [cytoplasm] + pmet_r_0542_REV [mitochondrion] => but-1-ene-1,2,4-tricarboxylic acid [mitochondrion] + H2O [mitochondrion]
   Genes: A0A0A8L0H2_9SACH

255. homoacontinate hydratase (reversible) (No3) (r_0542_REVNo3)
   1.382e-10 prot_A0A0A8L3X5 [cytoplasm] + pmet_r_0542_REV [mitochondrion] => but-1-ene-1,2,4-tricarboxylic acid [mitochondrion] + H2O [mitochondrion]
   Genes: A0A0A8L3X5_9SACH

256. homoacontinate hydratase (No2) (r_0542No2)
   0.00011111 prot_A0A0A8L0H2 [cytoplasm] + pmet_r_0542 [mitochondrion] => homoisocitrate [mitochondrion]
   Genes: A0A0A8L0H2_9SACH

257. homoacontinate hydratase (No3) (r_0542No3)
   0.00037037 prot_A0A0A8L3X5 [cytoplasm] + pmet_r_0542 [mitochondrion] => homoisocitrate [mitochondrion]
   Genes: A0A0A8L3X5_9SACH

258. isoleucine transaminase (No1) (r_0664No1)
   2-oxoglutarate [mitochondrion] + L-isoleucine [mitochondrion] + 2.584e-07 prot_A0A0A8L135 [cytoplasm] => (S)-3-methyl-2-oxopentanoate [mitochondrion] + L-glutamate [mitochondrion]
   Genes: A0A0A8L135_9SACH

259. isoleucine transaminase (reversible) (No1) (r_0664_REVNo1)
   (S)-3-methyl-2-oxopentanoate [mitochondrion] + L-glutamate [mitochondrion] + 2.584e-07 prot_A0A0A8L135 [cytoplasm] => 2-oxoglutarate [mitochondrion] + L-isoleucine [mitochondrion]
   Genes: A0A0A8L135_9SACH

260. L-erythro-4-hydroxyglutamate:2-oxoglutarate aminotransferase (No1) (r_0682No1)
   2-oxoglutarate [mitochondrion] + erythro-4-hydroxy-L-glutamic acid [mitochondrion] + 8.6266e-07 prot_A0A0A8LCR1 [cytoplasm] => 4-hydroxy-2-oxoglutarate [mitochondrion] + L-glutamate [mitochondrion]
   Genes: A0A0A8LCR1_9SACH

261. acteylornithine transaminase (r_0118), EC 2.6.1.11
   2-acetamido-5-oxopentanoate + L-glutamate => 2-oxoglutarate + N(2)-acetyl-L-ornithine  (mitochondrion)
   Genes: A0A0A8LA35_9SACH

262. leucine transaminase (No1) (r_0700No1)
   2-oxoglutarate [mitochondrion] + L-leucine [mitochondrion] + 3.0933e-07 prot_A0A0A8L135 [cytoplasm] => 4-methyl-2-oxopentanoate [mitochondrion] + L-glutamate [mitochondrion]
   Genes: A0A0A8L135_9SACH

263. leucine transaminase (reversible) (No1) (r_0700_REVNo1)
   4-methyl-2-oxopentanoate [mitochondrion] + L-glutamate [mitochondrion] + 2.584e-07 prot_A0A0A8L135 [cytoplasm] => 2-oxoglutarate [mitochondrion] + L-leucine [mitochondrion]
   Genes: A0A0A8L135_9SACH

264. oxoglutarate dehydrogenase (lipoamide) (No1) (r_0832No1)
   2-oxoglutarate [mitochondrion] + H+ [mitochondrion] + lipoamide [mitochondrion] + 4.2801e-07 prot_A0A0A8L4J6 [cytoplasm] + 4.2801e-07 prot_A0A0A8L705 [cytoplasm] + 4.2801e-07 prot_A0A0A8LBC2 [cytoplasm] => carbon dioxide [mitochondrion] + S(8)-succinyldihydrolipoamide [mitochondrion]
   Genes: A0A0A8L705_9SACH and A0A0A8L4J6_9SACH and A0A0A8LBC2_9SACH

265. oxoglutarate dehydrogenase (dihydrolipoamide S-succinyltransferase) (No1) (r_0831No1)
   coenzyme A [mitochondrion] + S(8)-succinyldihydrolipoamide [mitochondrion] + 3.0899e-07 prot_A0A0A8L4J6 [cytoplasm] + 3.0899e-07 prot_A0A0A8L705 [cytoplasm] + 3.0899e-07 prot_A0A0A8LBC2 [cytoplasm] => dihydrolipoamide [mitochondrion] + succinyl-CoA [mitochondrion]
   Genes: A0A0A8L705_9SACH and A0A0A8L4J6_9SACH and A0A0A8LBC2_9SACH

266. glycine-cleavage complex (lipoamide) (arm) (arm_r_0505)
   dihydrolipoamide + NAD => pmet_r_0505  (mitochondrion)
   Genes: (A0A0A8L8C1_9SACH and A0A0A8L2H2_9SACH and A0A0A8L4J6_9SACH and A0A0A8L6L8_9SACH) or (A0A0A8L705_9SACH and A0A0A8L4J6_9SACH and A0A0A8LBC2_9SACH)

267. glycine-cleavage complex (lipoamide) (No1) (r_0505No1)
   3.0899e-07 prot_A0A0A8L2H2 [cytoplasm] + 3.0899e-07 prot_A0A0A8L4J6 [cytoplasm] + 3.0899e-07 prot_A0A0A8L6L8 [cytoplasm] + 3.0899e-07 prot_A0A0A8L8C1 [cytoplasm] + pmet_r_0505 [mitochondrion] => H+ [mitochondrion] + lipoamide [mitochondrion] + NADH [mitochondrion]
   Genes: A0A0A8L8C1_9SACH and A0A0A8L2H2_9SACH and A0A0A8L4J6_9SACH and A0A0A8L6L8_9SACH

268. glycine-cleavage complex (lipoamide) (No1) (r_0504No1)
   H+ [mitochondrion] + L-glycine [mitochondrion] + lipoamide [mitochondrion] + 4.2801e-07 prot_A0A0A8L2H2 [cytoplasm] + 4.2801e-07 prot_A0A0A8L4J6 [cytoplasm] + 4.2801e-07 prot_A0A0A8L6L8 [cytoplasm] + 4.2801e-07 prot_A0A0A8L8C1 [cytoplasm] => carbon dioxide [mitochondrion] + S(8)-aminomethyldihydrolipoamide [mitochondrion]
   Genes: A0A0A8L8C1_9SACH and A0A0A8L2H2_9SACH and A0A0A8L4J6_9SACH and A0A0A8L6L8_9SACH

269. glycine-cleavage system (lipoamide) (No1) (r_0509No1)
   S(8)-aminomethyldihydrolipoamide [mitochondrion] + THF [mitochondrion] + 3.0899e-07 prot_A0A0A8L2H2 [cytoplasm] + 3.0899e-07 prot_A0A0A8L4J6 [cytoplasm] + 3.0899e-07 prot_A0A0A8L6L8 [cytoplasm] + 3.0899e-07 prot_A0A0A8L8C1 [cytoplasm] => 5,10-methylenetetrahydrofolate [mitochondrion] + ammonium [mitochondrion] + dihydrolipoamide [mitochondrion]
   Genes: A0A0A8L8C1_9SACH and A0A0A8L2H2_9SACH and A0A0A8L4J6_9SACH and A0A0A8L6L8_9SACH

270. glycine hydroxymethyltransferase (reversible) (arm) (arm_r_0503_REV)
   5,10-methylenetetrahydrofolate + H2O + L-glycine => pmet_r_0503_REV  (mitochondrion)
   Genes: A0A0A8LAT4_9SACH or A0A0A8LC16_9SACH

271. glycine hydroxymethyltransferase (reversible) (No1) (r_0503_REVNo1)
   1.7581e-05 prot_A0A0A8LAT4 [cytoplasm] + pmet_r_0503_REV [mitochondrion] => L-serine [mitochondrion] + THF [mitochondrion]
   Genes: A0A0A8LAT4_9SACH

272. glycine hydroxymethyltransferase (arm) (arm_r_0503)
   L-serine + THF => pmet_r_0503  (mitochondrion)
   Genes: A0A0A8LAT4_9SACH or A0A0A8LC16_9SACH

273. glycine hydroxymethyltransferase (No1) (r_0503No1)
   1.8519e-05 prot_A0A0A8LAT4 [cytoplasm] + pmet_r_0503 [mitochondrion] => 5,10-methylenetetrahydrofolate [mitochondrion] + H2O [mitochondrion] + L-glycine [mitochondrion]
   Genes: A0A0A8LAT4_9SACH

274. glycine cleavage system (No1) (r_0501No1)
   L-glycine [mitochondrion] + NAD [mitochondrion] + THF [mitochondrion] + 3.0899e-07 prot_A0A0A8L2H2 [cytoplasm] + 3.0899e-07 prot_A0A0A8L4J6 [cytoplasm] + 3.0899e-07 prot_A0A0A8L6L8 [cytoplasm] + 3.0899e-07 prot_A0A0A8L8C1 [cytoplasm] => 5,10-methylenetetrahydrofolate [mitochondrion] + ammonium [mitochondrion] + carbon dioxide [mitochondrion] + NADH [mitochondrion]
   Genes: A0A0A8L8C1_9SACH and A0A0A8L2H2_9SACH and A0A0A8L4J6_9SACH and A0A0A8L6L8_9SACH

275. glycine-cleavage complex (lipoylprotein) (No1) (r_0506No1)
   H+ [mitochondrion] + L-glycine [mitochondrion] + lipoylprotein [mitochondrion] + 3.0899e-07 prot_A0A0A8L2H2 [cytoplasm] + 3.0899e-07 prot_A0A0A8L4J6 [cytoplasm] + 3.0899e-07 prot_A0A0A8L6L8 [cytoplasm] + 3.0899e-07 prot_A0A0A8L8C1 [cytoplasm] => carbon dioxide [mitochondrion] + S(8)-aminomethyldihydrolipoylprotein [mitochondrion]
   Genes: A0A0A8L8C1_9SACH and A0A0A8L2H2_9SACH and A0A0A8L4J6_9SACH and A0A0A8L6L8_9SACH

276. glycine-cleavage complex (lipoylprotein) (No1) (r_0507No1)
   S(8)-aminomethyldihydrolipoylprotein [mitochondrion] + THF [mitochondrion] + 3.0899e-07 prot_A0A0A8L2H2 [cytoplasm] + 3.0899e-07 prot_A0A0A8L4J6 [cytoplasm] + 3.0899e-07 prot_A0A0A8L6L8 [cytoplasm] + 3.0899e-07 prot_A0A0A8L8C1 [cytoplasm] => 5,10-methylenetetrahydrofolate [mitochondrion] + ammonium [mitochondrion] + dihydrolipoylprotein [mitochondrion]
   Genes: A0A0A8L8C1_9SACH and A0A0A8L2H2_9SACH and A0A0A8L4J6_9SACH and A0A0A8L6L8_9SACH

277. glycine-cleavage complex (lipoylprotein) (No1) (r_0508No1)
   dihydrolipoylprotein [mitochondrion] + NAD [mitochondrion] + 3.0899e-07 prot_A0A0A8L2H2 [cytoplasm] + 3.0899e-07 prot_A0A0A8L4J6 [cytoplasm] + 3.0899e-07 prot_A0A0A8L6L8 [cytoplasm] + 3.0899e-07 prot_A0A0A8L8C1 [cytoplasm] => H+ [mitochondrion] + lipoylprotein [mitochondrion] + NADH [mitochondrion]
   Genes: A0A0A8L8C1_9SACH and A0A0A8L2H2_9SACH and A0A0A8L4J6_9SACH and A0A0A8L6L8_9SACH

278. glycine hydroxymethyltransferase (No2) (r_0503No2)
   1.8519e-05 prot_A0A0A8LC16 [cytoplasm] + pmet_r_0503 [mitochondrion] => 5,10-methylenetetrahydrofolate [mitochondrion] + H2O [mitochondrion] + L-glycine [mitochondrion]
   Genes: A0A0A8LC16_9SACH

279. glycine hydroxymethyltransferase (reversible) (No2) (r_0503_REVNo2)
   1.7581e-05 prot_A0A0A8LC16 [cytoplasm] + pmet_r_0503_REV [mitochondrion] => L-serine [mitochondrion] + THF [mitochondrion]
   Genes: A0A0A8LC16_9SACH

280. glycine-cleavage complex (lipoamide) (No2) (r_0505No2)
   3.0899e-07 prot_A0A0A8L4J6 [cytoplasm] + pmet_r_0505 [mitochondrion] + 3.0899e-07 prot_A0A0A8L705 [cytoplasm] + 3.0899e-07 prot_A0A0A8LBC2 [cytoplasm] => H+ [mitochondrion] + lipoamide [mitochondrion] + NADH [mitochondrion]
   Genes: A0A0A8L705_9SACH and A0A0A8L4J6_9SACH and A0A0A8LBC2_9SACH

281. succinate-CoA ligase (ADP-forming) (No1) (r_1022No1)
   ADP [mitochondrion] + phosphate [mitochondrion] + succinyl-CoA [mitochondrion] + 1.382e-06 prot_A0A0A8L7Q7 [cytoplasm] + 1.382e-06 prot_A0A0A8LAN3 [cytoplasm] => ATP [mitochondrion] + coenzyme A [mitochondrion] + succinate [mitochondrion]
   Genes: A0A0A8LAN3_9SACH and A0A0A8L7Q7_9SACH

282. succinate dehydrogenase (ubiquinone-6) (No1) (r_1021No1)
   succinate [mitochondrion] + ubiquinone-6 [mitochondrion] + 1.6633e-06 prot_A0A0A8L3X2 [cytoplasm] + 1.6633e-06 prot_A0A0A8L559 [cytoplasm] + 1.6633e-06 prot_A0A0A8L5G6 [cytoplasm] + 1.6633e-06 prot_A0A0A8LCR6 [cytoplasm] => fumarate [mitochondrion] + ubiquinol-6 [mitochondrion]
   Genes: A0A0A8L559_9SACH and A0A0A8L3X2_9SACH and A0A0A8LCR6_9SACH and A0A0A8L5G6_9SACH

283. fumarase (r_0451), EC 4.2.1.2
   fumarate + H2O => (S)-malate  (mitochondrion)
   Genes: A0A0A8L308_9SACH

284. fumarase (reversible) (r_0451_REV), EC 4.2.1.2
   (S)-malate => fumarate + H2O  (mitochondrion)
   Genes: A0A0A8L308_9SACH

285. succinate dehydrogenase (ubiquinone-6) (reversible) (No1) (r_1021_REVNo1)
   fumarate [mitochondrion] + ubiquinol-6 [mitochondrion] + 4.6296e-06 prot_A0A0A8L3X2 [cytoplasm] + 4.6296e-06 prot_A0A0A8L559 [cytoplasm] + 4.6296e-06 prot_A0A0A8L5G6 [cytoplasm] + 4.6296e-06 prot_A0A0A8LCR6 [cytoplasm] => succinate [mitochondrion] + ubiquinone-6 [mitochondrion]
   Genes: A0A0A8L559_9SACH and A0A0A8L3X2_9SACH and A0A0A8LCR6_9SACH and A0A0A8L5G6_9SACH

286. malate dehydrogenase (No1) (r_0713No1)
   (S)-malate [mitochondrion] + NAD [mitochondrion] + 1.5432e-05 prot_A0A0A8LDR8 [cytoplasm] => H+ [mitochondrion] + NADH [mitochondrion] + oxaloacetate [mitochondrion]
   Genes: A0A0A8LDR8_9SACH

287. 2-methylcitrate synthase (r_0028), EC 2.3.3.1
   H2O + oxaloacetate + propionyl-CoA => 2-methylcitrate + coenzyme A + H+  (mitochondrion)
   Genes: A0A0A8L338_9SACH

288. aspartate transaminase (No1) (r_0217No1)
   L-glutamate [mitochondrion] + oxaloacetate [mitochondrion] + 4.8393e-07 prot_A0A0A8LCR1 [cytoplasm] => 2-oxoglutarate [mitochondrion] + L-aspartate [mitochondrion]
   Genes: A0A0A8LCR1_9SACH